KB1 (AGStecher/OMM12-Resource): cyclopropane fatty acid (CFA) biosynthesis
Organism: Enterococcus faecalis
5 reactions and 1 gene.

1. S-Adenosyl-L-methionine:unsaturated-phospholipid methyltransferase (cyclizing) (rxn06373_c0), EC 2.1.1.79
   S-Adenosyl-L-methionine + Phospholipid olefinic fatty acid -> H+ + S-Adenosyl-homocysteine + Phospholipid cyclopropane fatty acid  (cytosol)
   Genes: QQR11036_1

2. cyclopropane fatty acid synthase (Phosphatidylethanolamine, n-C16:0) (rxn08206_c0), EC 2.1.1.79
   2 S-Adenosyl-L-methionine + phosphatidylethanolamine dihexadec-9enoyl -> 3 H+ + 2 S-Adenosyl-homocysteine + cyclopropane phosphatidylethanolamine dihexadec-9,10-cyclo-anoyl  (cytosol)
   Genes: QQR11036_1

3. cyclopropane fatty acid synthase (Phosphatidylglycerol, n-C16:0) (rxn08207_c0), EC 2.1.1.79
   2 S-Adenosyl-L-methionine + Phosphatidylglycerol dihexadec-9-enoyl -> 2 H+ + 2 S-Adenosyl-homocysteine + cyclopropane phosphatidylglycerol dihexadec-9,10-cyclo-anoyl  (cytosol)
   Genes: QQR11036_1

4. cyclopropane fatty acid synthase (Phosphatidylethanolamine, n-C18:0) (rxn08208_c0), EC 2.1.1.79
   2 S-Adenosyl-L-methionine + phosphatidylethanolamine dioctadec-11-enoyl -> 3 H+ + 2 S-Adenosyl-homocysteine + cyclopropane phosphatidylethanolamine dioctadec-11,12-cyclo-anoyl  (cytosol)
   Genes: QQR11036_1

5. cyclopropane fatty acid synthase (Phosphatidylglycerol, n-C18:0) (rxn08209_c0), EC 2.1.1.79
   2 S-Adenosyl-L-methionine + Phosphatidylglycerol dioctadec-11-enoyl -> 2 H+ + 2 S-Adenosyl-homocysteine + cyclopropane phosphatidylglycerol dioctadec-11,12-cyclo-anoyl  (cytosol)
   Genes: QQR11036_1